Reactions with no subsystem in Pseudomonas aeruginosa PAO1
Subsystem of reference_database_500 (csiro/PLUM), a genome-scale metabolic model of Pseudomonas aeruginosa PAO1. It holds 85 reactions and 106 genes.

1. 2-deoxy-D-gluconate 3-dehydrogenase (2DGLCNDH)
   2-Deoxy-D-gluconate + NAD+ => 3-Dehydro-2-deoxy-D-gluconate + NADH + H+  (cytosol)
   Genes: atuG [PA2892] or PA4098 or PA4079 or rhlG [PA3387]

2. S-2-hydroxylauroyl-ACP synthase (2HDDACPs)
   Dodecanoyl-ACP (n-C12:0ACP) + 0.5 O2 => 2-hydroxydodecanoyl-[acyl-carrier protein]  (cytosol)
   Genes: lpxO1 [PA4512] or lpxO2 [PA0936]

3. Pseudomonas Lipid A Reaction (PA_LIPDA)
   Pseudomonas aeruginosa Lipid A precursor + 2-hydroxydodecanoyl-[acyl-carrier protein] + Dodecanoyl-ACP (n-C12:0ACP) => 2 acyl carrier protein + Pseudomonas aeruginosa Lipid A  (cytosol)
   Genes: PA0011 or PA3242

4. S-2-hydroxymyristoyl-ACP synthase (2HMYRSACPs)
   Myristoyl-ACP (n-C14:0ACP) + 0.5 O2 => S-2-hydroxymyristoyl-[acyl-carrier protein]  (cytosol)
   Genes: lpxO1 [PA4512] or lpxO2 [PA0936]

5. S-(2-Methylbutanoyl)-dihydrolipoamide (2MBDT)
   S-(2-Methylbutanoyl)-dihydrolipoamide + CoA => 2-Methylbutanoyl-CoA + Dihydrolipoamide  (cytosol)
   Genes: sucB [PA1586]

6. Acyl-CoA dehydrogenase (2-Methylbutanoyl - trans-2-methylbut) (ACOAD10)
   FAD + 2-Methylbutanoyl-CoA <=> trans-2-Methylbut-2-enoyl-CoA + FADH2  (cytosol)
   Genes: PA0879

7. 3-aminopropanaldehyde dehydrogenase (3AMPADH)
   3-aminopropanaldehyde + H2O + NAD+ => beta-Alanine + H+ + NADH  (cytosol)
   Genes: PA5312

8. unknown enzyme (3H3H)
   beta-hydroxydecanoyl-beta-hydroxydecanoyl-S-CoA + H2O => 3-hydroxydecanoyl-3-hydroxydecanoate + CoA  (cytosol)

9. 4-aminobutanoate cyclization reaction (4ABUTNC)
   4-Aminobutanal => 1-pyrroline + H2O + H+  (cytosol)

10. 5-carboxy-2-hydroxymuconate semialdehyde dehydrogenase (5CM2HMSDH)
   5-Carboxymethyl-2-hydroxymuconate semialdehyde + H2O + NAD+ <=> 5-Carboxymethyl-2-hydroxymuconate + H+ + NADH  (cytosol)
   Genes: hpcC [PA4123]

11. acetoacetyl-CoAsynthetase (ACAC)
   Acetoacetate + ATP + CoA => Acetoacetyl-CoA + AMP + Diphosphate  (cytosol)
   Genes: PA1997

12. acetyl-CoA C-acyltransferase (2-Methyl-3-acetoacetyl-CoA) (ACACT10rr)
   2-Methyl-3-acetoacetyl-CoA + CoA <=> Acetyl-CoA + Propanoyl-CoA  (cytosol)
   Genes: PA1736

13. Acetyl-CoA:L-homoserine O-acetyltransferase (HSAT)
   L-Homoserine + Acetyl-CoA <=> O-Acetyl-L-homoserine + CoA  (cytosol)
   Genes: metX [PA0390]

14. O-acetylhomoserine lysase (L-cysteine) (SHSL5)
   O-Acetyl-L-homoserine + L-Cysteine => Acetate + L-Cystathionine + H+  (cytosol)
   Genes: PA0400

15. cystathionine b-lyase reversible (CYSTLr)
   L-Cystathionine + H2O <=> L-Homocysteine + Ammonium + Pyruvate  (cytosol)
   Genes: PA0400

16. alcohol dehydrogenase (ethanol, ubq8) (ALCDUBQ8)
   Ethanol + Ubiquinone-8 <=> Acetaldehyde + Ubiquinol-8  (cytosol)
   Genes: adhA [PA5427] or (exaA [PA1982] and exaB [PA1983])

17. arsenate reductase (ARSNR)
   Arsenate + glutaredoxin (reduced) <=> Arsenite + glutaredoxin (disulfide)  (cytosol)
   Genes: PA0950

18. betaine-aldehyde dehydrogenase (BADH)
   Betaine aldehyde + H2O + NAD+ => Glycine betaine + 2 H+ + NADH  (cytosol)
   Genes: PA4073 or PA5312 or PA1027 or PA3504 or PA4189 or betB [PA5373] or PA0219 or exaC [PA1984] or PA4022 or PA4899 or PA2125

19. Benzoate dioxygenase (complex) (BENA)
   Benzoate + 2 H+ + NADH + O2 => cis-1,2-dihydroxycyclohexa-3,5-diene-1-carboxylate + NAD+  (cytosol)
   Genes: xylX [PA2518] and xylY [PA2517] and xylZ [PA2516]

20. Biotin:CoA ligase (AMP-forming) (BTNL1)
   Biotin + ATP + H+ => Biotinyl-5'-AMP + Diphosphate  (cytosol)
   Genes: birA [PA4280]

21. cardiolipin synthetase (CLPNS_PA)
   0.02 CDPdiacylglycerol + 0.02 phosphatidylglycerol => 0.02 cardiolipin + CMP + H+  (cytosol)
   Genes: PA2155

22. D-amino acid oxidase (DAMOX_ALA)
   D-Alanine + H2O + O2 => Hydrogen peroxide + Ammonium + Pyruvate  (cytosol)
   Genes: PA0534 or PA1489 or PA1567 or PA3456 or PA5309 or PA4548 or PA1028 or PA1918 or dauA [PA3863] or hcnC [PA2195] or PA1267 or PA1565 or PA3424 or PA5145 or PA2776

23. Dehydrogluconokinase (DHGLCNKi)
   2-Dehydro-D-gluconate + ATP => 6-Phospho-2-dehydro-D-gluconate + ADP + H+  (cytosol)
   Genes: PA2261

24. Phosphogluconate 2-dehydrogenase (PGC2Di)
   6-Phospho-2-dehydro-D-gluconate + H+ + NADPH => 6-Phospho-D-gluconate + NADP+  (cytosol)
   Genes: PA2263

25. phosphogluconate dehydrogenase (PGDH)
   6-Phospho-D-gluconate + NADP+ => D-Ribulose 5-phosphate + CO2 + NADPH  (cytosol)
   Genes: PA0743

26. Diamine oxidase (DIAOX)
   1,5-Diaminopentane + O2 => Hydrogen peroxide + H+ + Ammonium + I-piperideine  (cytosol)

27. delta-aminovalerate synthesis (DAMVALs)
   I-piperideine + 2 H2O => delta-aminovalerate  (cytosol)

28. delta-aminovalerate aminotransferase (25DOPs)
   2-Oxoglutarate + delta-aminovalerate => L-Glutamate + glutarate semialdehyde + 2 H+  (cytosol)

29. tyrosine transaminase (TYRTA2)
   2-Oxoglutarate + L-Methionine <=> 2-keto-4-methylthiobutyrate + L-Glutamate  (cytosol)
   Genes: phhC [PA0870] or PA3139

30. 2-keto-4-methylthiobutyrate transamination (UNK6)
   2-keto-4-methylthiobutyrate + L-Tyrosine => 3-(4-hydroxyphenyl)-2-oxopropanoate + L-Methionine  (cytosol)
   Genes: PA3139

31. 2-keto-4-methylthiobutyrate transamination (UNK7)
   2-keto-4-methylthiobutyrate + L-Glutamine => 4-carbamoyl-2-oxobutanate + L-Methionine  (cytosol)
   Genes: PA3139

32. glutarate-semialdehyde dehydrogenase (GLUSD)
   glutarate semialdehyde + H2O + NAD+ => Glutarate + 2 H+ + NADH  (cytosol)

33. glutaryl-coa synthetase (GLUTCOAs)
   ATP + CoA + Glutarate => Glutaryl-CoA + ADP + Phosphate  (cytosol)

34. formimidoylglutamate deiminase (FORMD)
   N-Formimidoyl-L-glutamate + H2O <=> N-Formyl-L-glutamate + Ammonia + H+  (cytosol)
   Genes: PA5106

35. glucose 6-phosphate dehydrogenase (G6PDHy)
   D-Glucose 6-phosphate + NADP+ <=> 6-phospho-D-glucono-1,5-lactone + H+ + NADPH  (cytosol)
   Genes: zwf [PA3183] or PA5439

36. glyceraldehyde-3-phosphate dehydrogenase (NADP) (GAPDy1)
   Glyceraldehyde 3-phosphate + H2O + NADP+ => 3-Phospho-D-glycerate + 2 H+ + NADPH  (cytosol)
   Genes: PA2323 or PA3001

37. 3-phosphoglycerate phosphatase (3PGP)
   3-Phospho-D-glycerate + H2O => (R)-Glycerate + Phosphate  (cytosol)

38. glycine oxidase, sarcosine (GLYOS)
   Sarcosine + H2O + O2 => Methylamine + Glyoxylate + Hydrogen peroxide  (cytosol)
   Genes: PA1028 or PA1489 or PA1918 or dauA [PA3863] or PA4548 or PA1565 or PA3424 or PA5145 or PA2776 or PA0534 or PA1267 or PA1567 or PA3456 or PA5309 or hcnC [PA2195]

39. guanine deaminase (GUADr)
   Guanine + H2O <=> Xanthine + Ammonia  (cytosol)
   Genes: PA1521 or PA0134

40. xanthine dehydrogenase (XANDb)
   H2O + NAD+ + Xanthine => Urate + H+ + NADH  (cytosol)
   Genes: xdhA [PA1524] or xdhB [PA1523]

41. hydrogenobyrinic acid a,c-diamide cobaltochelatase (HGBAMCOC)
   Hydrogenobyrinate a,c diamide + ATP + Co2+ + H2O + NADH => Cob(II)yrinate a,c diamide + ADP + H+ + NAD+ + Phosphate  (cytosol)
   Genes: PA1923 or cobN [PA2944]

42. histidase (HISD1r)
   L-Histidine <=> Urocanate + Ammonium  (cytosol)
   Genes: hutH [PA5098] or PA5093

43. NADPH:6,7-dihydropteridine oxidoreductase (HPDOAi)
   6,7-Dihydrobiopterin + H+ + NADPH => Tetrahydrobiopterin + NADP+  (cytosol)

44. 4-hydroxyphenylpyruvate dioxygenase (HPPDO1)
   3-(4-Hydroxyphenyl)pyruvate + O2 => CO2 + Homogentisate  (cytosol)
   Genes: PA0242 or hpd [PA0865]

45. homogentisate 1,2-dioxygenase (HGENDO)
   Homogentisate + O2 => 4-Maleylacetoacetate + H+  (cytosol)
   Genes: hmgA [PA2009]

46. maleylacetoacetate isomerase (MLACI)
   4-Maleylacetoacetate => 4-Fumarylacetoacetate  (cytosol)
   Genes: PA1655 or maiA [PA2007] or PA2473 or PA3035

47. homoserine lactonase (HSLAC)
   homoserine lactone + H2O => L-Homoserine  (cytosol)

48. Threonine dehydrogenase (KBL1)
   L-Threonine + CoA => H2 + Acetyl-CoA + Glycine  (cytosol)
   Genes: PA2188 or PA4097 or fdhA [PA5421] or PA2119 or PA2158 or PA4153

49. Man(2NAc3NAc)A-(beta1,3)-Fuc2NAc-PP-undecap synthesis (MFNAcPPUNDs)
   UDP-N-acetyl-D-mannosamine (2NAc(CH3C=NH)) acid + Fuc2NAc-PP-Undecaprenyl => Man(2NAc3NAc)A-(beta1,3)-Fuc2NAc-PP-Undecaprenyl + UMP  (cytosol)
   Genes: wbpJ [PA3147]

50. Man(2NAc3N)(3,-CH3C=NH)A-(beta1,4)-Man(2NAc3NAc)A-(beta1,3)-Fuc2NAc-PP-undecap synthesis (MMFNAcPPUNDs)
   UDP-N-acetyl-D-manosamine (2NAc3NAc) acid + Man(2NAc3NAc)A-(beta1,3)-Fuc2NAc-PP-Undecaprenyl => Man(2NAc3N)(3,-CH3C=NH)A-(beta1,4)-Man(2NAc3NAc)A-(beta1,3)-Fuc2NAc-PP-Undecaprenyl + UMP  (cytosol)
   Genes: wbpH [PA3149]

51. mannitol 2-dehydrogenase (MNLDH)
   D-Mannitol + NAD+ <=> D-Fructose + H+ + NADH  (cytosol)
   Genes: mtlD [PA2342]

52. NADH dehydrogenase (ubiquinone-8 ) (NADH12)
   H+ + NADH + Ubiquinone-8 => NAD+ + Ubiquinol-8  (cytosol)
   Genes: ndh [PA4538] or PA4975

53. NADPH quinone oxidoreductase (NADPHQO)
   H+ + NADPH + Ubiquinone-8 => NADP+ + Ubiquinol-8  (cytosol)
   Genes: PA4975

54. NH4OH dissociation (NH4OHD)
   Ammonium hydroxide + H+ <=> H2O + Ammonium  (cytosol)

55. nitrous-oxide reductase precursor (NOSR)
   Nitrous oxide + Ubiquinol-8 => H2O + N2 + Ubiquinone-8  (cytosol)
   Genes: nosZ [PA3392]

56. oxaloacetate decarboxylase; (OXDE)
   H+ + Oxaloacetate => CO2 + Pyruvate  (cytosol)
   Genes: PA5435

57. Pseudomonas aeruginosa LPS lumped L-ala and CONH2 addition reaction (PA_COREs)
   Pseudomonas aeruginosa LPS core precursor 7 + KDO2-lipidA + Carbamoyl phosphate + L-Alanine => Pseudomonas aeruginosa LPS core + KDO2-lipidA + H2O + Phosphate  (cytosol)

58. Pseudomonas aeruginosa LPS A-band synthesis (PA_LPS_As)
   Rha-(a1,2)-Rha-(a1,3)-Rha-(a1,3)-Rha-(a1,3)-N-acetylglucosamine pyrophosphorylundecaprenol + Pseudomonas aeruginosa LPS core + KDO2-lipidA => Pseudomonas aeruginosa A-band lipopolysaccharide + Undecaprenyl diphosphate  (cytosol)

59. Undecaprenyl-diphosphate reductase (UDPDPRD)
   H+ + NADPH + Undecaprenyl diphosphate => Dolichol(11subunits)diphosphate + NADP+  (cytosol)

60. Pseudomonas lipid A reaction 2 (PA_LIPDA_2)
   Pseudomonas aeruginosa Lipid A precursor + 2 Dodecanoyl-ACP (n-C12:0ACP) => 2 acyl carrier protein + Pseudomonas aeruginosa Lipid A  (cytosol)
   Genes: PA3242

61. UDP-sugar hydrolase (PA_USHD)
   UDP-2-NH-(3OH-C12:0),3-O-(3OH-C10:0)glucosamine + H2O => Pseudomonas aeruginosa Lipid X + 2 H+ + UMP  (cytosol)

62. Phosphoadenylyl-sulfate reductase (thioredoxin). (PASR)
   3'-Phosphoadenylyl sulfate + Reduced thioredoxin <=> Sulfite + Oxidized thioredoxin + 2 H+ + Adenosine 3',5'-bisphosphate  (cytosol)
   Genes: cysH [PA1756]

63. 4-carboxymuconolactone decarboxylase (PCAC)
   2-Carboxy-2,5-dihydro-5-oxofuran-2-acetate + H+ <=> 5-Oxo-4,5-dihydrofuran-2-acetate + CO2  (cytosol)
   Genes: pcaC [PA0232] or PA4486

64. 3-oxoadipate CoA-transferase (PCAIJ)
   3-Oxoadipate + Succinyl-CoA <=> 3-Oxoadipyl-CoA + Succinate  (cytosol)
   Genes: dhcA [PA1999] and dhcB [PA2000]

65. protoporphyrinogen oxidase anaerobic (PPPGOan)
   Protoporphyrinogen IX => 6 H+ + Protoporphyrin  (cytosol)

66. quinone oxidoreductase (QUINOR)
   NADPH + Ubiquinone-8 => semiquinone-8 + NADP+  (cytosol)
   Genes: qor [PA0023]

67. maltose alpha-D-glucosyltransferase; (TREHS)
   Maltose => Trehalose  (cytosol)
   Genes: PA2152

68. 2,4-dienoyl-CoA reductase (C10) (TTDA10COAR)
   trans,trans-2,3,4,5-tetradehydroacyl-CoA (C10) + H+ + NADPH <=> Trans-2,3-didehydroacyl-CoA (C10) + NADP+  (cytosol)
   Genes: fadH2 [PA4814] or fadH1 [PA3092]

69. 2,4-dienoyl-CoA reductase (C8) (TTDA8COAR)
   trans,trans-2,3,4,5-tetradehydroacyl-CoA (C8) + H+ + NADPH <=> Trans-2,3-didehydroacyl-CoA (C8) + NADP+  (cytosol)
   Genes: fadH1 [PA3092] or fadH2 [PA4814]

70. UDP-N-acetyl fucosamine synthase (UACFUCs)
   UDP-N-acetyl-D-galactosamine + H+ + NADPH => UDP-N-acetyl fucosamine + H2O + NADP+  (cytosol)
   Genes: wbpB [PA3158] and wbpK [PA3146]

71. UDP-N-acetyl-mannosamine aminase (UACMAN3Ns)
   UDP-N-acetyl-D-mannosamine + Ammonium => H+ + UDP-N-acetyl-D-mannosamine-3-N  (cytosol)
   Genes: wbpE [PA3155]

72. UDP-N-acetyl-mannosamine-3-N dehydrogenase (UACMAN3ND)
   UDP-N-acetyl-D-mannosamine-3-N => UDP-N-acetyl-D-mannosamine (2NAc3N) acid + H+  (cytosol)
   Genes: wbpA [PA3159]

73. UDP-N-acetyl-mannosamine (2NAc3N) acid acetylase (UACMANAc2)
   Acetyl-ACP + UDP-N-acetyl-D-mannosamine (2NAc3N) acid => acyl carrier protein + UDP-N-acetyl-D-manosamine (2NAc3NAc) acid  (cytosol)
   Genes: PA3157 or wbpD [PA3156]

74. urease (UREA2)
   Urea + H2O + 2 H+ => CO2 + 2 Ammonium  (cytosol)
   Genes: ureC [PA4868] or (ureA [PA4865] and ureB [PA4867])

75. xanthine dehydrogenase (XANDa)
   H2O + Hypoxanthine + NAD+ => H+ + NADH + Xanthine  (cytosol)
   Genes: xdhB [PA1523] or xdhA [PA1524]

76. Thioredoxin reductase(Glutathione) (TRDR4)
   Oxidized glutathione + Reduced thioredoxin => 2 Reduced glutathione + Oxidized thioredoxin  (cytosol)

77. Lipoate-ATP adenylate transferase(mitochondrial) (LIPATPTm)
   Lipoate + ATP C10H12N5O13P3 => Lipoyl-AMP + Diphosphate  (mitochondrion)

78. Glycerol-3-phosphateacyltransferase(C18:1) (GPAM_pf_18_1)
   Octadecenoyl-CoA (n-C18:1CoA) + sn-Glycerol 3-phosphate => Lysophosphatidic acid(plasmodium,C18:1) + CoA  (cytosol)

79. LPS heptose kinase I LPS core synthesis (HEPKB1)
   Heptosyl heptosyl kdo2 lipidA with laurate C122H196N2O51P2 + ATP => Phospho heptosyl heptosyl kdo2 lipidA with laurate C129H207N2O60P3 + ADP + H+  (cytosol)

80. Phospholipase A2(C18:1,C18:1) (PLA2_2_18_1_18_3)
   Phosphatidyl choline(plasmodium,C18:1,C18:1) + H2O => Lysophosphatidyl choline(plasmodium,C18:1) + Octadecenoate (n-C18:1) + H+  (cytosol)

81. Phosphatidyl choline-sterolO-acyl transferase (LCAT1e_16_0_20_4)
   Chsterol c + Phosphatidyl choline(plasmodium,C16:0,C20:4) => Lysophosphatidyl choline(plasmodium,C20:4) + (chole)sterol ester  (cytosol)

82. Seryl tRNA synthetase (SERTRS_1)
   TRNA(Ser) + ATP + L-Serine => L-Seryl-tRNA(Ser) + AMP + H+ + Diphosphate  (cytosol)

83. ISOCITRATE-DEHYDROGENASE-NAD+-RXN (ICHDx)
   D-threo-isocitrate(3-) + NAD+ => 2-Oxoglutarate + CO2 + NADH  (cytosol)

84. D-erythrose 4-phosphate oxidoreductase (NAD) (E4POR1)
   D-Erythrose 4-phosphate + H2O + NAD+ => 4-Phospho-D-erythronate + 2 H+ + NADH  (cytosol)

85. 1-acylglycerol-3-phosphateO-acyl transferase1(C18:2,C18:2) (AGPAT1_18_2_18_3)
   Lysophosphatidic acid(plasmodium,C18:2) + Linoleic coenzyme A => Phosphatidic acid(plasmodium,C18:2,C18:2) + CoA  (cytosol)